output (mishakula-group/BioEMMA_article): pyridoxal 5'-phosphate salvage I
Organism: an organism or community that the file does not name
9 reactions and 5 genes.

1. Pyridoxine:NADP+ 4-oxidoreductase, EC 1.1.1.65
   NADP + Pyridoxol ⇌ H+ + NADPH + Pyridoxal  (cytosol)
   Genes: BJKHBEAE_04178

2. ATP:pyridoxal 5'-phosphotransferase, EC 2.7.1.35
   ATP + Pyridoxal → H+ + ADP + Pyridoxal phosphate  (cytosol)
   Genes: BJKHBEAE_00354 or BJKHBEAE_01289

3. pyridoxine 5'-phosphate oxidase (anaerboic, EC 1.4.3.5
   NAD + Pyridoxine phosphate ⇌ H+ + NADH + Pyridoxal phosphate  (cytosol)
   Genes: BJKHBEAE_00352

4. Pyridoxamine:oxygen oxidoreductase (deaminating), EC 1.4.3.5
   H2O + O2 + PM → H2O2 + NH3 + Pyridoxal  (cytosol)
   Genes: BJKHBEAE_00352

5. Pyridoxine:oxygen oxidoreductase (deaminating), EC 1.4.3.5
   O2 + Pyridoxol → H2O2 + Pyridoxal  (cytosol)
   Genes: BJKHBEAE_00352 or BJKHBEAE_03327

6. ATP:pyridoxine 5'-phosphotransferase, EC 2.7.1.35
   ATP + Pyridoxol → H+ + ADP + Pyridoxine phosphate  (cytosol)
   Genes: BJKHBEAE_00354 or BJKHBEAE_01289

7. Pyridoxine 5-phosphate:oxygen oxidoreductase (deaminating), EC 1.4.3.5
   O2 + Pyridoxine phosphate → H2O2 + Pyridoxal phosphate  (cytosol)
   Genes: BJKHBEAE_00352

8. ATP:pyridoxal 5'-phosphotransferase, EC 2.7.1.35
   ATP + PM → H+ + ADP + Pyridoxamine phosphate  (cytosol)
   Genes: BJKHBEAE_00354 or BJKHBEAE_01289

9. Pyridoxamine-5'-phosphate:oxygen oxidoreductase (deaminating), EC 1.4.3.5
   H2O + O2 + Pyridoxamine phosphate → H2O2 + NH3 + Pyridoxal phosphate  (cytosol)
   Genes: BJKHBEAE_00352

Genes: BJKHBEAE_00354, BJKHBEAE_01289, BJKHBEAE_00352, BJKHBEAE_04178, BJKHBEAE_03327